# beta-Lactam resistance - Helicobacter pylori UM032
KEGG pathway hpyr01501
Organism: Helicobacter pylori UM032 (Prokaryotes > Bacteria > Campylobacterota > Helicobacter)
Projected from a reference pathway through KEGG orthologs, so not all of it need apply to this organism.
Class: Human Diseases > Drug resistance: antimicrobial

Interactions and regulation (reference wiring, genes placed by orthology):
  Key: -> activation, -| inhibition, => induced expression, =| repressed expression, --- binding, -+- dissociation, ..> indirect effect, -/- lost interaction, ... state change.
  beta-Lactam antibiotics -| K747_07065 [mrcA]; K747_08395 [mrdA]; K747_08355 [ftsI]; the complex of K747_07120 [acrB] + K747_07115 [acrA] + K747_03740 [tolC]/K747_07110 [tolC]

Genes:
  K747_07115: membrane protein [K03585]
  K747_07120: acriflavin resistance protein [K18138]
  K747_03740: lipase [K12340]
  K747_07110: membrane protein [K12340]
  K747_07065: penicillin-binding protein [K05366; EC 2.4.99.28, 3.4.16.4]
  K747_08395: penicillin-binding protein [K05515; EC 3.4.16.4]
  K747_08355: cell division protein FstI [K03587; EC 3.4.16.4]
